Phosphatidylinositol phosphate metabolism in Homo sapiens
Subsystem of Generic genome-scale metabolic model of Homo sapiens (QuantitativeBiology/ai-hackathon-humangem), a genome-scale metabolic model of Homo sapiens. It holds 20 reactions and 21 genes.

reaction | equation | compartment | EC | gene rule | PMID
MAR01399: H8 Mannosyltransferase, Endoplasmic Reticulum | dolichyl-phosphate-D-mannose + gpi heparan sulfate -> dolichyl-phosphate + H+ + Mannosyl-3-(Phosphoethanolaminyl-Mannosyl)-Glucosaminyl-Acylphosphatidylinositol (M4A) | endoplasmic reticulum | 2.4.1.- | PIGZ | 15208306
MAR01400: H8 Mannosyltransferase, Endoplasmic Reticulum | dolichyl-phosphate-D-mannose + gpi heparan sulfate -> dolichyl-phosphate + H+ + Mannosyl-3-(Phosphoethanolaminyl-Mannosyl)-Glucosaminyl-Acylphosphatidylinositol (M4A)) | endoplasmic reticulum | 2.4.1.- | PIGZ | 15208306
MAR01511: M4A Transamidase, Endoplasmic Reticulum | glycophosphatidylinositol-(GPI)-anchored-protein-precursor + Mannosyl-3-(Phosphoethanolaminyl-Mannosyl)-Glucosaminyl-Acylphosphatidylinositol (M4A)) -> gpi_sig + Mannosyl-3-(Phosphoethanolaminyl-Mannosyl)-Glucosaminyl-Acylphosphatidylinositol-Protein (M4A) | endoplasmic reticulum | 1.4.3.14 | PIGS and PIGU and PIGK and GPAA1 | 10727241, 11483512, 12802054, 15208306, 9356492, 9468317
MAR01513: M4B Phosphoethanolaminyl Transferase, Endoplasmic Reticulum | mem2emgacpail heparan sulfate + PE-LD pool -> 1,2-diacylglycerol-LD-PE pool + Mannosyl-3-(Phosphoethanolaminyl-Mannosyl)-Glucosaminyl-Acylphosphatidylinositol (M4A)) | endoplasmic reticulum | - | PIGF and PIGG | 15208306, 15632136
MAR02782: Phosphatidylinositol-3,4-Bisphosphate 4-Phosphatase | H2O + phosphatidylinositol-4,5-bisphosphate <-> 1-phosphatidyl-1D-myo-inositol-5-phosphate + Pi | nucleus | 3.1.3.66 | - | 11756679, 7556092, 7567999, 9295334, 9356448
MAR02784: Phosphatidylinositol-3,4,5-Trisphosphate 3-Phosphatase | 1-phosphatidyl-1D-myo-inositol-5-phosphate + H2O -> PI pool + Pi | nucleus | 3.1.3.67 | - | 7556092, 9367831
MAR03313: Phosphatidylinositol 3-Kinase | 1-phosphatidyl-1D-myo-inositol-5-phosphate + ATP -> ADP + H+ + phosphatidylinositol-3,5-bisphosphate | nucleus | 2.7.1.137 | (PIK3C2A and PIK3C2B) or PIK3C2G | 10358929, 11493657, 9043658, 9211928
MAR03300: 1-Phosphatidylinositol 4-Kinase | 1-phosphatidyl-1D-myo-inositol-5-phosphate + ATP -> ADP + H+ + phosphatidylinositol-4,5-bisphosphate | Golgi apparatus | 2.7.1.67 | PI4KB or PI4KA | 10358929, 11493657, 7961848, 9211928
MAR03308: Phosphatidylinositol 3-Kinase | 1-phosphatidyl-1D-myo-inositol-5-phosphate + ATP -> ADP + H+ + phosphatidylinositol-4,5-bisphosphate | endoplasmic reticulum | 2.7.1.137 | PI4KB or PI4KA | 10358929, 11493657, 9043658, 9211928
MAR03318: 1-Phosphatidylinositol-4-Phosphate 5-Kinase | 1-phosphatidyl-1D-myo-inositol-3-phosphate + ATP -> ADP + H+ + phosphatidylinositol-3,5-bisphosphate | Golgi apparatus | 2.7.1.68 | PIP5K1B or PIP5K1A or PIP5K1C | 10231032, 10358929, 11493657, 9211928
MAR02997: 1-Phosphatidylinositol-4-Phosphate 5-Kinase | ATP + phosphatidylinositol-3,5-bisphosphate -> ADP + H+ + phosphatidylinositol-3,4,5-trisphosphate | Golgi apparatus | 2.7.1.68 | PIP5K1B or PIP5K1A or PIP5K1C | 10231032, 10358929, 11493657, 9211928
MAR03324: 1-Phosphatidylinositol-4-Phosphate 5-Kinase | 1-phosphatidyl-1D-myo-inositol-3-phosphate + ATP -> ADP + H+ + phosphatidylinositol-3,5-bisphosphate | nucleus | 2.7.1.68 | - | 10231032, 10358929, 11493657, 9211928
MAR03325: 1-Phosphatidylinositol-4-Phosphate 5-Kinase | 1-phosphatidyl-1D-myo-inositol-3-phosphate + ATP -> ADP + H+ + phosphatidylinositol-3,5-bisphosphate | endoplasmic reticulum | 2.7.1.68 | PIP4K2A or PIP4K2C or PIP4K2B | 10231032, 10358929, 11493657, 9211928
MAR03004: 1-Phosphatidylinositol-4-Phosphate 5-Kinase | ATP + phosphatidylinositol-3,5-bisphosphate -> ADP + H+ + phosphatidylinositol-3,4,5-trisphosphate | endoplasmic reticulum | 2.7.1.68 | PIP4K2A or PIP4K2C or PIP4K2B | 10231032, 10358929, 11493657, 9211928
MAR03776: Phosphatidylinositol-3,4,5-Trisphosphate 3-Phosphatase | H2O + phosphatidylinositol-3,4,5-trisphosphate <-> phosphatidylinositol-3,5-bisphosphate + Pi | endoplasmic reticulum | 3.1.3.67 | TPTE2 | 7556092
MAR03779: Phospholipase D | H2O + PI pool -> H+ + inositol + phosphatidate-LD-PI pool | cytosol | 3.1.4.4 | PLD2 | 3135804
MAR03781: Phospholipase D | H2O + PI pool -> H+ + inositol + phosphatidate-LD-PI pool | Golgi apparatus | 3.1.4.4 | PLD1 | 3135804
MAR03786: Phospholipase D | H2O + PI pool -> H+ + inositol + phosphatidate-LD-PI pool | endoplasmic reticulum | 3.1.4.4 | PLD1 | 3135804
MAR02781: Phosphatidylinositol-3,4-Bisphosphate 4-Phosphatase | H2O + phosphatidylinositol-4,5-bisphosphate <-> 1-phosphatidyl-1D-myo-inositol-5-phosphate + Pi | mitochondria | 3.1.3.66 | - | 11756679, 7556092, 7567999, 9295334, 9356448
MAR03303: 1-Phosphatidylinositol 4-Kinase | 1-phosphatidyl-1D-myo-inositol-5-phosphate + ATP -> ADP + H+ + phosphatidylinositol-4,5-bisphosphate | mitochondria | 2.7.1.67 | PI4KB or PI4KA | 10358929, 11493657, 7961848, 9211928